One subsystem of ModelinRefCondition_acmana (SystemsBioinformatics/cbmpy), a genome-scale metabolic model of an organism or community that the file does not name: 22 reactions.
The model file names no subsystems; reactions are grouped by the subsystem or pathway that their identifiers have in BiGG, VMH, KEGG or MetaCyc, so a group may be only a fragment of its pathway.

- ATP + D-Glucose -> ADP + H+ + D-Glucose 6-phosphate in the cytosol. Glucokinase, no gene assigned.
- D-Glycerate 2-phosphate <-> H2O + Phosphoenolpyruvate in the cytosol. enolase (EC 4.2.1.11), no gene assigned.
- ADP + H+ + Phosphoenolpyruvate -> ATP + Pyruvate in the cytosol. pyruvate kinase (EC 2.7.1.40), no gene assigned.
- NAD+ + CoA + Pyruvate -> NADH + CO2 + Acetyl-CoA in the cytosol. pyruvate dehydrogenase (EC 1.2.1, 1.2.1.51, 1.2.4.1), no gene assigned.
- ATP + H2O + Pyruvate -> 2 H+ + Phosphate + AMP + Phosphoenolpyruvate in the cytosol. phosphoenolpyruvate synthase (EC 2.7.9.2), no gene assigned.
- CoA + Pyruvate + 2 Oxidized ferredoxin -> H+ + CO2 + Acetyl-CoA + 2 Reduced ferredoxin in the cytosol. Pyruvate-ferredoxin oxidoreductase (EC 1.2.7.1, 1.2.7.11), no gene assigned.
- D-Glycerate 2-phosphate <-> 3-Phospho-D-glycerate in the cytosol. phosphoglycerate mutase (EC 5.4.2.1, 5.4.2.11, 5.4.2.12), no gene assigned.
- ATP + 3-Phospho-D-glycerate <-> ADP + 3-Phospho-D-glyceroyl phosphate in the cytosol. phosphoglycerate kinase (EC 2.7.2.3), no gene assigned.
- H+ + NADPH + 3-Phospho-D-glyceroyl phosphate -> NADP+ + Phosphate + Glyceraldehyde 3-phosphate in the cytosol. glyceraldehyde-3-phosphate dehydrogenase (NAD(P)+) (phosphorylating) (EC 1.2.1.13, 1.2.1.59), no gene assigned.
- Dihydroxyacetone phosphate <-> Glyceraldehyde 3-phosphate in the cytosol. triose-phosphate isomerase (EC 5.3.1.1), no gene assigned.
- D-Fructose 1,6-bisphosphate <-> Glyceraldehyde 3-phosphate + Dihydroxyacetone phosphate in the cytosol. fructose-bisphosphate aldolase (EC 4.1.2.13), no gene assigned.
- 3-Phospho-D-glyceroyl phosphate <-> H+ + 2,3-Disphospho-D-glycerate in the cytosol. Diphosphoglyceromutase (EC 5.4.2.4), no gene assigned.
- ATP + D-Glucose -> ADP + D-Glucose 6-phosphate + H+ in the cytosol. hexokinase (D-glucose_ATP) (EC 2.7.1.1, 2.7.1.2), no gene assigned.
- D-Glucose 6-phosphate <-> D-Fructose 6-phosphate in the cytosol. Glucose-6-phosphate isomerase (EC 5.3.1.9), no gene assigned.
- ATP + D-Fructose 6-phosphate -> ADP + H+ + D-Fructose 1,6-bisphosphate in the cytosol. Phosphofructokinase (EC 2.7.1.11), no gene assigned.
- H2O + D-Fructose 1,6-bisphosphate -> Phosphate + D-Fructose 6-phosphate in the cytosol. fructose-bisphosphatase (EC 3.1.3.11), no gene assigned.
- NADP+ + Ethanol <-> H+ + NADPH + Acetaldehyde in the cytosol. alcohol dehydrogenase (ethanol, NADP) (EC 1.1.1.1, 1.1.1.184, 1.1.1.2), no gene assigned.
- Phosphate + Glycogen -> D-Glucose 1-phosphate in the cytosol. glycogen phosphorylase, no gene assigned.
- ATP + H+ + D-Glucose 1-phosphate -> Diphosphate + ADPglucose in the cytosol. glucose-1-phosphate adenylyltransferase (EC 2.7.7.27), no gene assigned.
- ADPglucose -> ADP + H+ + Glycogen in the cytosol. glycogen synthase (ADPGlc) (EC 2.4.1.21), no gene assigned.
- Glycogen -> branching glycogen in the cytosol. 1,4-alpha-glucan branching enzyme (glycogen -> bglycogen) (EC 2.4.1.18), no gene assigned.
- Phosphate + branching glycogen -> D-Glucose 1-phosphate in the cytosol. glycogen phosphorylase (EC 2.4.1.1), no gene assigned.

Subsystem: Glycolysis / Gluconeogenesis